Organism: Mus musculus
Category: Metabolite Pathway / Metabolic

Reactions among these elements
1. Dihydroxyacetone phosphate + NADH => Glycerol 3-phosphate + NAD; catalysed by Glycerol-3-phosphate dehydrogenase [NAD(+)], cytoplasmic (Gpd1)
2. Eicosatetraenoyl-CoA + Glycerol 3-phosphate => Coenzyme A + LysoPA(20:4(8Z,11Z,14Z,17Z)/0:0); catalysed by Glycerol-3-phosphate acyltransferase (Gpam)
3. LysoPA(20:4(8Z,11Z,14Z,17Z)/0:0) + Osbondoyl-CoA => Coenzyme A + PA(20:4(8Z,11Z,14Z,17Z)/22:5(4Z,7Z,10Z,13Z,16Z)); catalysed by 1-Acyl-sn-glycerol-3-phosphate acyltransferase (Agpat2)
4. PA(20:4(8Z,11Z,14Z,17Z)/22:5(4Z,7Z,10Z,13Z,16Z)) + Water => DG(20:4(8Z,11Z,14Z,17Z)/22:5(4Z,7Z,10Z,13Z,16Z)/0:0) + Phosphate; catalysed by Phosphatidate phosphatase (Lpin1)
5. DG(20:4(8Z,11Z,14Z,17Z)/22:5(4Z,7Z,10Z,13Z,16Z)/0:0) + Eicosapentaenoyl-CoA => TG(20:4(8Z,11Z,14Z,17Z)/22:5(4Z,7Z,10Z,13Z,16Z)/20:5(5Z,8Z,11Z,14Z,17Z)) + Coenzyme A; catalysed by Diacylglycerol O-acyltransferase

Proteins
Glycerol-3-phosphate dehydrogenase [NAD(+)], cytoplasmic (Gpd1, P13707); Glycerol-3-phosphate dehydrogenase [NAD(+)], cytoplasmic (Gpd1, Q5DTS5); Glycerol-3-phosphate acyltransferase; 1-acyl-sn-glycerol-3-phosphate acyltransferase

Genes in the diagram
Gpam, Agpat1, Lpin1, Dgat1

Metabolites
Coenzyme A; DG(20:4(8Z,11Z,14Z,17Z)/22:5(4Z,7Z,10Z,13Z,16Z)/0:0); Dihydroxyacetone phosphate; Eicosapentaenoyl-CoA; Eicosatetraenoyl-CoA; Glycerol 3-phosphate; Hydrogen Ion; LysoPA(20:4(8Z,11Z,14Z,17Z)/0:0); NAD; NADH; Osbondoyl-CoA; PA(20:4(8Z,11Z,14Z,17Z)/22:5(4Z,7Z,10Z,13Z,16Z)); Phosphate; TG(20:4(8Z,11Z,14Z,17Z)/22:5(4Z,7Z,10Z,13Z,16Z)/20:5(5Z,8Z,11Z,14Z,17Z)); Water

Summary
A triglyceride (TG, triacylglycerol, TAG, or triacylglyceride) is an ester derived from glycerol and three fatty acids. Triglycerides are the main constituents of body fat in humans and other animals, as well as vegetable fat. They are also present in the blood to enable the bidirectional transference of adipose fat and blood glucose from the liver, and are a major component of human skin oils. (Wikipedia) De novo biosynthesis of triglycerides is also known as the phosphatidic acid pathway, and it is mainly associated with the liver and adipose tissue. All membrane-localized enzymes are coloured dark green in the image. First, dihydroxyacetone phosphate (or glycerone phosphate) from glycolysis is used by the cytosolic enzyme glycerol-3-phosphate dehydrogenase [NAD(+)] to synthesize sn-glycerol 3-phosphate. Second, the mitochondrial outer membrane enzyme glycerol-3-phosphate acyltransferase esterifies an acyl-group to the sn-1 position of sn-glycerol 3-phosphate to form 1-acyl-sn-glycerol 3-phosphate (lysophosphatidic acid or LPA). The next three steps are localized to the endoplasmic reticulum membrane. The enzyme 1-acyl-sn-glycerol-3-phosphate acyltransferase converts LPA into phosphatidic acid (1,2-diacyl-sn-glycerol 3-phosphate) by esterifying an acyl-group to the sn-2 position of the glycerol backbone. Next, magnesium-dependent phosphatidate phosphatase catalyzes the conversion of phosphatidic acid into diacylglycerol. Last, the enzyme diacylglycerol O-acyltransferase synthesizes triacylglycerol from diacylglycerol and a fatty acyl-CoA.

References
PMID 3027100, PMID 3755721, PMID 3015943, PMID 1721057, PMID 16682971, PMID 16141072, PMID 9299423, PMID 14656967, PMID 15367102, PMID 11792863, PMID 11138012

Pathway: De Novo Triacylglycerol Biosynthesis TG(20:4(8Z,11Z,14Z,17Z)/22:5(4Z,7Z,10Z,13Z,16Z)/20:5(5Z,8Z,11Z,14Z,17Z)) (SMP0138946)